Quinone Biosynthesis in Saccharomyces cerevisiae S288C
Subsystem of Results_151015_negative_control_0.25_iMM904_NADcorrected_1127_FTHFLm (tlawrence3/Tasmanian-Devil), a genome-scale metabolic model of Saccharomyces cerevisiae S288C. It holds 9 reactions and 9 genes.
The model file names no subsystems; reactions are grouped by the subsystem or pathway that their identifiers have in BiGG, VMH, KEGG or MetaCyc, so a group may be only a fragment of its pathway.

1. S adenosyl L methionine3 hexaprenyl 4 5 dihydroxylate O methyltransferase  mitochondrial, EC 2.1.1.114
   3 Hexaprenyl 4 5 dihydroxybenzoate + S Adenosyl L methionine -> 3 Hexaprenyl 4 hydroxy 5 methoxybenzoate + S Adenosyl L homocysteine + H  (mitochondrion)
   Genes: COQ3 [YOL096C] and COQ4 [YDR204W] and COQ5 [YML110C] and COQ6 [YGR255C] and CAT5 [YOR125C] and COQ8 [YGL119W] and COQ9 [YLR201C]

2. 3 Hexaprenyl 4 hydroxy 5 methoxybenzoate decarboxylase  mitochondrial, EC 4.1.1
   3 Hexaprenyl 4 hydroxy 5 methoxybenzoate -> 2 Hexaprenyl 6 methoxyphenol + CO2  (mitochondrion)

3. 2 Hexaprenyl 6 methoxyphenol monooxygenase  mitochondrial
   2 Hexaprenyl 6 methoxyphenol + O2 -> 2 Hexaprenyl 6 methoxy 1 4 benzoquinone + H2O  (mitochondrion)
   Genes: COQ3 [YOL096C] and COQ4 [YDR204W] and COQ5 [YML110C] and COQ6 [YGR255C] and CAT5 [YOR125C] and COQ8 [YGL119W] and COQ9 [YLR201C]

4. 2 hexaprenyl 6 methoxy 1 4 benzoquinone methyltransferase  mitochondrial
   2 Hexaprenyl 6 methoxy 1 4 benzoquinone + S Adenosyl L methionine -> 2 hexaprenyl 3 methyl 6 methoxy 1 4 benzoquinone + S Adenosyl L homocysteine + H  (mitochondrion)
   Genes: COQ3 [YOL096C] and COQ4 [YDR204W] and COQ5 [YML110C] and COQ6 [YGR255C] and CAT5 [YOR125C] and COQ8 [YGL119W] and COQ9 [YLR201C]

5. 2 hexaprenyl 3 methyl 6 methoxy 1 4 benzoquinone monooxygenase  mitochondrial
   2 hexaprenyl 3 methyl 6 methoxy 1 4 benzoquinone + 0.5 O2 -> 2 hexaprenyl 3 methyl 5 hydroxy 6 methoxy 1 4 benzoquinone  (mitochondrion)
   Genes: COQ3 [YOL096C] and COQ4 [YDR204W] and COQ5 [YML110C] and COQ6 [YGR255C] and CAT5 [YOR125C] and COQ8 [YGL119W] and COQ9 [YLR201C]

6. 2 hexaprenyl 3 methyl 5 hydroxy 6 methoxy 1 4 benzoquinone methyltransferase  mitochondrial
   2 hexaprenyl 3 methyl 5 hydroxy 6 methoxy 1 4 benzoquinone + S Adenosyl L methionine -> S Adenosyl L homocysteine + H + Ubiquinone_6  (mitochondrion)
   Genes: COQ3 [YOL096C] and COQ4 [YDR204W] and COQ5 [YML110C] and COQ6 [YGR255C] and CAT5 [YOR125C] and COQ8 [YGL119W] and COQ9 [YLR201C]

7. 3 Hexaprenyl 4 5 dihydroxybenzoate hydroxylase  mitochondrial
   3 Hexaprenyl 4 hydroxybenzoate + 0.5 O2 -> 3 Hexaprenyl 4 5 dihydroxybenzoate  (cytosol)

8. Trans pentaprenyltranstransferase  mitochondrial, EC 2.5.1.-
   Isopentenyl_diphosphate + all trans Pentaprenyl diphosphate -> all trans Hexaprenyl diphosphate + Diphosphate  (mitochondrion)
   Genes: COQ1 [YBR003W]

9. Hydroxybenzoate octaprenyltransferase  mitochondrial, EC 2.5.1.39
   4_Hydroxybenzoate + all trans Hexaprenyl diphosphate -> 3 Hexaprenyl 4 hydroxybenzoate + Diphosphate  (mitochondrion)
   Genes: COQ2 [YNR041C]